Path2Models BMID000000142703: genome-scale metabolic model of Psychroflexus torquis (strain ATCC 700755 / ACAM 623)
Generated automatically from KEGG and MetaCyc with the SuBliMinaL Toolbox for the Path2Models project (PMID 24180668). The file also holds 955 placeholder transport steps without genes, one for each metabolite, which are not listed.

The model has 891 reactions, 1852 metabolites and 503 genes. Metabolites by compartment: intracellular 910, extracellular 909, biomass 33.
The model assigns no subsystems; reactions are grouped by the KEGG pathway of their KEGG reaction, so a group may be only a fragment of its pathway. Arrows are two-way because the pipeline did not curate directions.

Subsystems (reactions, genes):
- Purine metabolism: 73, 48
- Pyrimidine metabolism: 61, 46
- Fatty acid biosynthesis: 44, 21
- Arginine and proline metabolism: 44, 32
- Pyruvate metabolism: 30, 33
- Phenylalanine, tyrosine and tryptophan biosynthesis: 29, 21
- Glycine, serine and threonine metabolism: 27, 30
- Cysteine and methionine metabolism: 27, 23
- Citrate cycle (TCA cycle): 26, 26
- Alanine, aspartate and glutamate metabolism: 26, 25
- Glyoxylate and dicarboxylate metabolism: 25, 23
- Glycolysis / Gluconeogenesis: 24, 27
- Carbon fixation pathways in prokaryotes: 24, 43
- Valine, leucine and isoleucine biosynthesis: 24, 11
- Valine, leucine and isoleucine degradation: 22, 24
- One carbon pool by folate: 22, 12
- Aminoacyl-tRNA biosynthesis: 22, 22
- Tryptophan metabolism: 21, 17
- Reactions with no subsystem: 20, 31
- Folate biosynthesis: 20, 10
- Carbon fixation in photosynthetic organisms: 19, 19
- Starch and sucrose metabolism: 19, 17
- Carotenoid biosynthesis: 19, 4
- Methane metabolism: 18, 21
- Amino sugar and nucleotide sugar metabolism: 18, 23
- Glycerophospholipid metabolism: 18, 10
- Pantothenate and CoA biosynthesis: 18, 14
- Phenylalanine metabolism: 18, 22
- Histidine metabolism: 17, 14
- Tyrosine metabolism: 16, 10
- Butanoate metabolism: 15, 23
- Biotin metabolism: 15, 11
- Pentose phosphate pathway: 14, 12
- Ubiquinone and other terpenoid-quinone biosynthesis: 14, 12
- Glutathione metabolism: 14, 10
- Peptidoglycan biosynthesis: 14, 10
- Porphyrin and chlorophyll metabolism: 14, 15
- Fatty acid degradation: 13, 10
- Terpenoid backbone biosynthesis: 13, 10
- Lysine biosynthesis: 13, 14
- Nicotinate and nicotinamide metabolism: 13, 10
- Lipopolysaccharide biosynthesis: 12, 12
- Sulfur metabolism: 11, 8
- Biosynthesis of unsaturated fatty acids: 10, 11
- Cyanoamino acid metabolism: 10, 7
- Thiamine metabolism: 10, 10
- Fructose and mannose metabolism: 9, 8
- Riboflavin metabolism: 9, 5
- Vitamin B6 metabolism: 9, 5
- Fatty acid elongation: 8, 5
- Selenocompound metabolism: 8, 8
- Propanoate metabolism: 7, 13
- Lysine degradation: 7, 11
- Nitrogen metabolism: 7, 11
- D-Glutamine and D-glutamate metabolism: 7, 10
- Glycerolipid metabolism: 7, 6
- Chlorocyclohexane and chlorobenzene degradation: 7, 2
- Galactose metabolism: 6, 5
- C5-Branched dibasic acid metabolism: 6, 8
- Lipoic acid metabolism: 6, 3
- beta-Alanine metabolism: 5, 4
- Ascorbate and aldarate metabolism: 4, 5
- Synthesis and degradation of ketone bodies: 4, 5
- Benzoate degradation: 4, 7
- Taurine and hypotaurine metabolism: 4, 10
- Styrene degradation: 4, 3
- Chloroalkane and chloroalkene degradation: 4, 2
- Polyketide sugar unit biosynthesis: 4, 9
- Streptomycin biosynthesis: 4, 9
- Ether lipid metabolism: 4, 1
- Arachidonic acid metabolism: 4, 4
- Phenylpropanoid biosynthesis: 4, 2
- Pentose and glucuronate interconversions: 3, 5
- Glucosinolate biosynthesis: 3, 2
- Isoquinoline alkaloid biosynthesis: 3, 4
- Caprolactam degradation: 3, 5
- Aminobenzoate degradation: 3, 3
- Nitrotoluene degradation: 3, 1
- Novobiocin biosynthesis: 2, 4
- Xylene degradation: 2, 1
- Tropane, piperidine and pyridine alkaloid biosynthesis: 2, 3
- Fluorobenzoate degradation: 2, 1
- Phosphonate and phosphinate metabolism: 2, 2
- D-Alanine metabolism: 2, 2
- Linoleic acid metabolism: 2, 2
- alpha-Linolenic acid metabolism: 2, 1
- Toluene degradation: 2, 1
- Sphingolipid metabolism: 2, 1
- Inositol phosphate metabolism: 1, 1
- Biosynthesis of siderophore group nonribosomal peptides: 1, 1
- Dioxin degradation: 1, 1
- Benzoxazinoid biosynthesis: 1, 1
- Biosynthesis of vancomycin group antibiotics: 1, 3
- Tetracycline biosynthesis: 1, 4
- Aflatoxin biosynthesis: 1, 4
- Zeatin biosynthesis: 1, 1
- N-Glycan biosynthesis: 1, 1
- Biosynthesis of ansamycins: 1, 2
- Geraniol degradation: 1, 1
- Limonene and pinene degradation: 1, 1

Biomass reaction BIOMASS_REACTION: glycine + L-tyrosine zwitterion + L-aspartate(1-) + L-lysinium(1+) + L-threonine zwitterion + L-isoleucine zwitterion + L-leucine zwitterion + L-valine zwitterion + L-argininium(1+) + L-asparagine zwitterion + glutamate(1-) + L-glutamine zwitterion + L-proline + L-histidine zwitterion + L-alanine zwitterion + L-serine + L-cysteine zwitterion + L-methionine zwitterion + L-phenylalanine + L-tryptophan zwitterion + AMP + GMP(3-) + CMP + UMP(2-) + dAMP + dGMP(2-) + dCMP(2-) + dTMP + glycogen + ATP => ADP + phosphate + biomass